AGORA2 Enterococcus faecalis 2924: Nucleotide interconversion
Organism: Enterococcus faecalis 2924
67 reactions and 34 genes.

1. 2,3-Cyclic UMP 3-nucleotidohydrolase, EC 3.1.4.16
   2,3-cyclic UMP(1-) + H2O -> 3-UMP(2-) + H+  (cytosol)
   Genes: Q9O_RS15145 or Q9O_RS04035

2. 2,3-Cyclic CMP 3-nucleotidohydrolase, EC 3.1.4.16
   2,3-Cyclic CMP + H2O -> 3-cmp + H+  (cytosol)
   Genes: Q9O_RS04035 or Q9O_RS15145

3. 2,3-Cyclic AMP 3-nucleotidohydrolase, EC 3.1.4.16
   2,3-Cyclic AMP + H2O -> 3-AMP(2-) + H+  (cytosol)
   Genes: Q9O_RS04035 or Q9O_RS15145

4. 2,3-Cyclic GMP 3-nucleotidohydrolase, EC 3.1.4.16
   2,3-Cyclic GMP + H2O -> 3-GMP + H+  (cytosol)
   Genes: Q9O_RS04035 or Q9O_RS15145

5. Adenylate Kinase, EC 2.7.4.3
   AMP + ATP <-> 2 ADP  (cytosol)
   Genes: 1151197.3.244_17.peg

6. adenylate kinase (Inorganic triphosphate), EC 2.7.4.3
   AMP + triphosphate(5-) <-> ADP + Diphosphate  (cytosol)
   Genes: Q9O_RS04585

7. Adentylate Kinase (GTP), EC 2.7.4.10, 2.7.4.4
   AMP + GTP <-> ADP + GDP  (cytosol)
   Genes: 1151197.3.244_17.peg

8. Adenylate Cyclase, EC 4.6.1.1
   ATP -> 3,5-cyclic AMP(1-) + Diphosphate  (cytosol)
   Genes: Q9O_RS14015 or Q9O_RS14015

9. ADPribose Diphosphatase, EC 3.6.1.13
   ADPribose + H2O -> AMP + 2 H+ + alpha-D-Ribose 5-phosphate  (cytosol)
   Genes: Q9O_RS14130

10. 3, 5-Bisphosphate Nucleotidase, EC 3.1.3.7, 3.1.3.97
   H2O + adenosine 3,5-bismonophosphate(4-) -> AMP + phosphate  (cytosol)

11. ATPcytidine 5-Phosphotransferase, EC 2.7.1.213, 2.7.1.48
   ATP + Cytidine -> ADP + CMP + H+  (cytosol)
   Genes: Q9O_RS06430

12. cytidine kinase (GTP), EC 2.7.1.213, 2.7.1.48
   Cytidine + GTP -> CMP + GDP + H+  (cytosol)
   Genes: Q9O_RS06430

13. Cytidylate Kinase (CMP), EC 2.7.4.14, 2.7.4.25
   ATP + CMP <-> ADP + CDP  (cytosol)
   Genes: Q9O_RS09530

14. adenylate kinase (CTP)
   AMP + CTP <-> ADP + CDP  (cytosol)
   Genes: 1151197.3.244_17.peg

15. Nucleoside-Diphosphate Kinase (ATP:CDP), EC 2.7.4.6
   ATP + CDP <-> ADP + CTP  (cytosol)
   Genes: Q9O_RS07425

16. ribonucleoside-triphosphate reductase (CTP), EC 1.17.4.2
   CTP + Reduced thioredoxin -> dCTP + H2O + Oxidized thioredoxin  (cytosol)
   Genes: Q9O_RS14390

17. adenylate kinase (dCTP)
   AMP + dCTP <-> ADP + dCDP  (cytosol)
   Genes: 1151197.3.244_17.peg

18. Cytidylate Kinase (dCMP), EC 2.7.4.13, 2.7.4.14, 2.7.4.25
   ATP + dCMP <-> ADP + dCDP  (cytosol)
   Genes: Q9O_RS09530

19. Nucleoside-Diphosphate Kinase (ATP:dCDP), EC 2.7.4.6
   ATP + dCDP <-> ADP + dCTP  (cytosol)
   Genes: Q9O_RS07425

20. Ribonucleoside-Diphosphate Reductase (CDP), EC 1.17.4.1
   CDP + Reduced thioredoxin -> dCDP + H2O + Oxidized thioredoxin  (cytosol)
   Genes: (Q9O_RS09240 or Q9O_RS05495) and Q9O_RS05490 and Q9O_RS05485

21. Deoxyuridine Kinase (ATP:Deoxyuridine), EC 2.7.1.145, 2.7.1.21
   ATP + Deoxyuridine -> ADP + dUMP + H+  (cytosol)
   Genes: Q9O_RS13480

22. Thymidylate Synthase, EC 2.1.1.45
   dUMP + 5,10-Methylenetetrahydrofolate -> 7,8-Dihydrofolate + dTMP  (cytosol)
   Genes: 1151197.3.1318_20.peg

23. DTMP Kinase, EC 2.7.4.12, 2.7.4.13, 2.7.4.9
   ATP + dTMP -> ADP + dTDP  (cytosol)
   Genes: Q9O_RS14440

24. adenylate kinase (dTTP)
   AMP + dTTP <-> ADP + dTDP  (cytosol)
   Genes: 1151197.3.244_17.peg

25. Nucleoside-Diphosphate Kinase (ATP:dTDP), EC 2.7.4.6
   ATP + dTDP <-> ADP + dTTP  (cytosol)
   Genes: Q9O_RS07425

26. Deoxyuridine Phosphorylase, EC 2.4.2.1, 2.4.2.2, 2.4.2.3, 2.4.2.4
   Deoxyuridine + phosphate <-> 2-Deoxy-D-ribose 1-phosphate + uracil  (cytosol)
   Genes: (Q9O_RS04400 or Q9O_RS04395) or Q9O_RS04340

27. Nucleoside-Diphosphate Kinase (ATP:GDP), EC 2.7.4.6
   ATP + GDP <-> ADP + GTP  (cytosol)
   Genes: Q9O_RS07425

28. Nucleoside-Diphosphate Kinase (ATP:UDP), EC 2.7.4.6
   ATP + UDP <-> ADP + UTP  (cytosol)
   Genes: 1151197.3.814_16.peg

29. CTP Synthase (NH3), EC 6.3.4.2
   ATP + Ammonium + UTP -> ADP + CTP + 2 H+ + phosphate  (cytosol)
   Genes: Q9O_RS07905

30. UTPcytidine 5-phosphotransferase, EC 2.7.1.48
   Cytidine + UTP -> CMP + H+ + UDP  (cytosol)
   Genes: Q9O_RS06430

31. ribonucleoside-triphosphate reductase (UTP), EC 1.17.4.2
   Reduced thioredoxin + UTP -> dUTP + H2O + Oxidized thioredoxin  (cytosol)
   Genes: Q9O_RS14390

32. adenylate kinase (dUTP)
   AMP + dUTP <-> ADP + dUDP  (cytosol)
   Genes: 1151197.3.244_17.peg

33. Nucleoside-Diphosphate Kinase (ATP:dUDP), EC 2.7.4.6
   ATP + dUDP <-> ADP + dUTP  (cytosol)
   Genes: Q9O_RS07425

34. Uridine triphosphate:AMP phosphotransferase, EC 2.7.4.10
   AMP + UTP <-> ADP + UDP  (cytosol)
   Genes: 1151197.3.244_17.peg

35. 5-Nucleotidase (AMP), EC 3.1.3.5
   AMP + H2O -> Adenosine + phosphate  (cytosol)
   Genes: Q9O_RS04035

36. Purine-Nucleoside Phosphorylase (Adenosine), EC 2.4.2.1
   Adenosine + phosphate <-> Adenine + alpha-D-Ribose 1-phosphate  (cytosol)
   Genes: Q9O_RS04400 or Q9O_RS04395

37. adenine deaminase, EC 3.5.4.2
   Adenine + H2O + H+ -> Hypoxanthine + Ammonium  (cytosol)
   Genes: Q9O_RS08270

38. hypoxanthine dehydrogenase, EC 1.17.1.4
   H2O + Hypoxanthine + NAD+ -> H+ + NADH + Xanthine  (cytosol)
   Genes: Q9O_RS13550 or Q9O_RS13550

39. Purine-Nucleoside Phosphorylase (Xanthosine), EC 2.4.2.-, 2.4.2.1
   phosphate + xanthosine <-> alpha-D-Ribose 1-phosphate + Xanthine  (cytosol)
   Genes: Q9O_RS04400 or Q9O_RS04395

40. Ribonucleoside-Diphosphate Reductase (ADP), EC 1.17.4.1
   ADP + Reduced thioredoxin -> dADP + H2O + Oxidized thioredoxin  (cytosol)
   Genes: Q9O_RS05485 and Q9O_RS05490 and (Q9O_RS09240 or Q9O_RS05495)

41. adenylate kinase (dATP)
   AMP + dATP <-> ADP + dADP  (cytosol)
   Genes: 1151197.3.244_17.peg

42. guanylate kinase (GMPdATP), EC 2.7.4.8
   dATP + GMP <-> dADP + GDP  (cytosol)
   Genes: Q9O_RS16165 or Q9O_RS13670

43. Nucleoside-Diphosphate Kinase (ATP:dADP), EC 2.7.4.6
   ATP + dADP <-> ADP + dATP  (cytosol)
   Genes: Q9O_RS07425

44. ATP:AMP Phosphotransferase Ec:2.7.4.11
   ATP + dAMP(2-) <-> ADP + dADP  (cytosol)
   Genes: Q9O_RS04585

45. Ribonucleoside-Diphosphate Reductase (GDP), EC 1.17.4.1
   GDP + Reduced thioredoxin -> dGDP + H2O + Oxidized thioredoxin  (cytosol)
   Genes: (Q9O_RS09240 or Q9O_RS05495) and Q9O_RS05490 and Q9O_RS05485

46. adenylate kinase (dGTP)
   AMP + dGTP <-> ADP + dGDP  (cytosol)
   Genes: 1151197.3.244_17.peg

47. Deoxyguanylate Kinase (dGMP:ATP), EC 2.7.4.12, 2.7.4.13, 2.7.4.8
   ATP + dGMP <-> ADP + dGDP  (cytosol)
   Genes: Q9O_RS13670 or Q9O_RS16165

48. Nucleoside-Diphosphate Kinase (ATP:dGDP), EC 2.7.4.6
   ATP + dGDP <-> ADP + dGTP  (cytosol)
   Genes: Q9O_RS07425

49. Ribonucleoside-Diphosphate Reductase (UDP), EC 1.17.4.1
   Reduced thioredoxin + UDP -> dUDP + H2O + Oxidized thioredoxin  (cytosol)
   Genes: Q9O_RS05490 and (Q9O_RS09240 or Q9O_RS05495) and Q9O_RS05485

50. ribonucleoside-triphosphate reductase (ATP), EC 1.17.4.2
   ATP + Reduced thioredoxin -> dATP + H2O + Oxidized thioredoxin  (cytosol)
   Genes: Q9O_RS14390

51. ribonucleoside-triphosphate reductase (GTP), EC 1.17.4.2
   GTP + Reduced thioredoxin -> dGTP + H2O + Oxidized thioredoxin  (cytosol)
   Genes: Q9O_RS14390

52. Thymidine Kinase (ATP:Thymidine), EC 2.7.1.145, 2.7.1.21
   ATP + Thymidine -> ADP + dTMP + H+  (cytosol)
   Genes: Q9O_RS13480

53. uridylate kinase (UMP), EC 2.7.4.22
   ATP + UMP -> ADP + UDP  (cytosol)
   Genes: 1151197.3.1967_15.peg

54. Adenylosuccinate Synthase, EC 6.3.4.4
   L-aspartate + GTP + IMP -> N6-(1,2-Dicarboxyethyl)-AMP + GDP + 2 H+ + phosphate  (cytosol)
   Genes: 1151197.3.89.peg

55. ITPcytidine 5-phosphotransferase, EC 2.7.4.14
   Cytidine + ITP(3-) -> CMP + H+ + IDP(3-)  (cytosol)
   Genes: Q9O_RS09530

56. Nucleoside-Diphosphate Kinase (ATP:IDP), EC 2.7.4.6
   ATP + IDP(3-) <-> ADP + ITP(3-)  (cytosol)
   Genes: Q9O_RS07425

57. Deoxyadenosine Deaminase, EC 3.5.4.4
   2-deoxyadenosine + H2O + H+ -> Deoxyinosine + Ammonium  (cytosol)
   Genes: Q9O_RS04330

58. Deoxyadenosine Kinase, EC 2.7.1.145, 2.7.1.74, 2.7.1.76
   ATP + 2-deoxyadenosine -> ADP + dAMP(2-) + H+  (cytosol)
   Genes: Q9O_RS06065 and Q9O_RS06065

59. 5-Nucleotidase (dAMP), EC 3.1.3.5, 3.1.3.89
   dAMP(2-) + H2O -> 2-deoxyadenosine + phosphate  (cytosol)
   Genes: Q9O_RS04035

60. Guanylate Kinase (GMP:ATP), EC 2.7.4.8
   ATP + GMP <-> ADP + GDP  (cytosol)
   Genes: Q9O_RS13670 or Q9O_RS16165

61. GMP Reductase, EC 1.7.1.7
   GMP + 2 H+ + NADPH -> IMP + NADP+ + Ammonium  (cytosol)
   Genes: 1151197.3.1996.peg

62. IMP Dehydrogenase, EC 1.1.1.205
   H2O + IMP + NAD+ -> H+ + NADH + Xanthosine 5-phosphate  (cytosol)
   Genes: 1151197.3.1740_19.peg or 1151197.3.188_19.peg

63. GMP Synthase, EC 6.3.5.2
   ATP + L-glutamine + H2O + Xanthosine 5-phosphate -> AMP + L-glutamate + GMP + 2 H+ + Diphosphate  (cytosol)
   Genes: 1151197.3.4_17.peg

64. 5-Nucleotidase (GMP), EC 3.1.3.5
   GMP + H2O -> Guanosine + phosphate  (cytosol)
   Genes: Q9O_RS04035

65. 5-Nucleotidase (XMP), EC 3.1.3.5
   H2O + Xanthosine 5-phosphate -> phosphate + xanthosine  (cytosol)
   Genes: Q9O_RS04035

66. 5-Nucleotidase (dGMP), EC 3.1.3.5, 3.1.3.89
   dGMP + H2O -> Deoxyguanosine + phosphate  (cytosol)
   Genes: Q9O_RS04035

67. ATP:Deoxyguanosine 5-Phosphotransferase, EC 2.7.1.113
   ATP + Deoxyguanosine -> ADP + dGMP + H+  (cytosol)
   Genes: Q9O_RS06065 and Q9O_RS06065

Genes: Q9O_RS15145, Q9O_RS04035, Q9O_RS08270, 1151197.3.244_17.peg, Q9O_RS04585, Q9O_RS14015, Q9O_RS14130, 1151197.3.89.peg, Q9O_RS07905, Q9O_RS06430, Q9O_RS09530, Q9O_RS04330, Q9O_RS06065, Q9O_RS13670, Q9O_RS16165, Q9O_RS14440, Q9O_RS13480, Q9O_RS04400, Q9O_RS04395, Q9O_RS04340, 1151197.3.1996.peg, 1151197.3.4_17.peg, Q9O_RS13550, 1151197.3.1740_19.peg, 1151197.3.188_19.peg, Q9O_RS07425, 1151197.3.814_16.peg, Q9O_RS05485, Q9O_RS05490, Q9O_RS09240, Q9O_RS05495, Q9O_RS14390, 1151197.3.1318_20.peg, 1151197.3.1967_15.peg